One subsystem of 479117.4 (emmamglass/ProbioticsAndWomensHealth), a genome-scale metabolic model of Brevibacterium ravenspurgense: 4 reactions and 9 genes.
The model file names no subsystems; reactions are grouped by the subsystem or pathway that their identifiers have in BiGG, VMH, KEGG or MetaCyc, so a group may be only a fragment of its pathway.
Identifiers like bri:FDF13_07575 are KEGG genes, often of other species, which seem to stand in for this genome's matching genes.

1. ethylnitronate:oxygen 2-oxidoreductase (nitrite-forming), EC 1.13.12.16
   Ethylnitronate + O2 + FMNH2 + H+ ⇌ FMN + Acetaldehyde + Nitrite + H2O  (cytosol)
   Genes: bri:FDF13_07575 or bri:FDF13_13080 or cdb:CDBH8_1365

2. ammonia:ferricytochrome-c oxidoreductase, EC 1.7.2.2
   2 H2O + NH3 + 6 Cytochrome c3+ ⇌ 7 H+ + Nitrite + 6 Cytochrome c2+  (cytosol)
   Genes: patr:EV46_09010

3. ATP:carbamate phosphotransferase, EC 2.7.2.2
   Carbamate + ATP ⇌ ADP + Carbamoylphosphate  (cytosol)
   Genes: blut:EW640_02705 or blut:EW640_02710 or fsy:FsymDg_3316 or haxi:HAALTHF_04080n

4. reduced ferredoxin:dinitrogen oxidoreductase (ATP-hydrolysing), EC 1.18.6.1
   N2 + 16 H2O + 16 ATP + 8 Reducedferredoxin ⇌ 16 ADP + 16 Phosphate + 2 NH3 + 6 H+ + 8 Oxidizedferredoxin + H2  (cytosol)
   Genes: mana:MAMMFC1_00269

Subsystem: Nitrogen metabolism